Path2Models BMID000000142328: Pantothenate and CoA biosynthesis
Organism: Neisseria meningitidis serogroup B (strain alpha710)
15 reactions and 14 genes.
The model assigns no subsystems; reactions are grouped by the KEGG pathway of their KEGG reaction, so a group may be only a fragment of its pathway. Arrows are two-way because the pipeline did not curate directions.

reaction | equation | compartment | EC | gene rule | PMID
MNXR392_i: pyruvate:pyruvate acetaldehydetransferase (decarboxylating) | H(+) + 2 pyruvate ⇌ CO(2) + 2-acetyllactate | intracellular | 2.2.1.6, 4.1.3.18 | NMBB_1805 or NMBB_1806 | -
MNXR3145_i: 2,3-Dihydroxy-3-methylbutanoate:NADP+ oxidoreductase (isomerizing) | H(+) + 2-acetyllactate + NADPH ⇌ NADP(+) + 2,3-dihydroxy-3-methylbutanoate | intracellular | 1.1.1.86 | NMBB_1803 | -
MNXR1535_i: 2,3-Dihydroxy-3-methylbutanoate hydro-lyase | 2,3-dihydroxy-3-methylbutanoate ⇌ H2O + 3-methyl-2-oxobutanoate | intracellular | 4.2.1.9 | NMBB_1276 | -
MNXR32586_i: L-Valine:2-oxoglutarate aminotransferase | 3-methyl-2-oxobutanoate + L-glutamate ⇌ L-valine zwitterion + 2-oxoglutarate | intracellular | 2.6.1.42, 2.6.1.6 | NMBB_0376 or NMBB_1071 or NMBB_2080 | -
MNXR3626_i: 5,10-Methylenetetrahydrofolate:3-methyl-2-oxobutanoate hydroxymethyltransferase | (6R)-5,10-methylenetetrahydrofolate + H2O + 3-methyl-2-oxobutanoate ⇌ (6S)-5,6,7,8-tetrahydrofolate + 2-dehydropantoate | intracellular | 2.1.2.11 | NMBB_0971 | -
MNXR855_i: L-aspartate 1-carboxy-lyase (beta-alanine-forming) | H(+) + L-aspartate(1-) ⇌ CO(2) + beta-alanine zwitterion | intracellular | 4.1.1.11, 4.1.1.15 | NMBB_1410 | -
MNXR4088_i: (R)-Pantoate:beta-alanine ligase (AMP-forming) | H(+) + diphosphate(3-) + AMP + (R)-pantothenate ⇌ beta-alanine zwitterion + ATP + (R)-pantoate | intracellular | 6.3.2.1 | NMBB_0972 | -
MNXR6078_i: Pantothenate amidohydrolase | H2O + (R)-pantothenate ⇌ beta-alanine zwitterion + (R)-pantoate | intracellular | 3.5.1.22 | NMBB_0972 | -
MNXR4382_i: N-[(R)-4'-Phosphopantothenoyl]-L-cysteine carboxy-lyase | H(+) + N-[(R)-4-phosphonatopantothenoyl]-L-cysteinate ⇌ CO(2) + D-pantetheine 4'-phosphate | intracellular | 4.1.1.36 | NMBB_1903 | -
MNXR4514_i: ATP:pantetheine-4'-phosphate adenylyltransferase | H(+) + ATP + D-pantetheine 4'-phosphate ⇌ diphosphate(3-) + 3'-dephospho-CoA(2-) | intracellular | 2.7.7.3 | NMBB_2315A | -
MNXR1772_i: ATP:dephospho-CoA 3'-phosphotransferase | H(+) + CoA + ADP ⇌ ATP + 3'-dephospho-CoA(2-) | intracellular | 2.7.1.24 | NMBB_0369 | -
MNXR1773_i: Dephospho-CoA nucleotidohydrolase | H2O + 3'-dephospho-CoA(2-) ⇌ 2 H(+) + AMP + D-pantetheine 4'-phosphate | intracellular | 3.6.1.9 | NMBB_2315A | -
MNXR4401_i: (R)-4'-Phosphopantothenate:L-cysteine ligase | H(+) + diphosphate(3-) + AMP + N-[(R)-4-phosphonatopantothenoyl]-L-cysteinate ⇌ ATP + (R)-4'-phosphopantothenate + L-cysteine zwitterion | intracellular | 6.3.2.5 | NMBB_1903 | -
MNXR4400_i: (R)-4'-Phosphopantothenate:L-cysteine ligase | (R)-4'-phosphopantothenate + L-cysteine zwitterion + CTP(3-) ⇌ H(+) + diphosphate(3-) + CMP + N-[(R)-4-phosphonatopantothenoyl]-L-cysteinate | intracellular | 6.3.2.5 | NMBB_1903 | -
MNXR35618_i: CoA:apo-[acyl-carrier-protein] pantetheinephosphotransferase | CoA + apo-[acyl-carrier protein] ⇌ adenosine 3',5'-bisphosphate + holo-[acyl-carrier protein] | intracellular | 2.7.8.-, 2.7.8.7 | NMBB_0499 | -

Genes: NMBB_0376, NMBB_1071, NMBB_2080, NMBB_1276, NMBB_1805, NMBB_1806, NMBB_0972, NMBB_1410, NMBB_0369, NMBB_0499, NMBB_1903, NMBB_0971, NMBB_1803, NMBB_2315A